682148.3 (emmamglass/bacterialvaginosis_interactions): Fructose and mannose metabolism
Organism: Gardnerella vaginalis 5-1
4 reactions and 4 genes.
The model file names no subsystems; reactions are grouped by the subsystem or pathway that their identifiers have in BiGG, VMH, KEGG or MetaCyc, so a group may be only a fragment of its pathway.
The model names genes by KEGG entries, such as fsl:EJO69_03760. These are probably homologs, not this organism's own genes.

reaction | equation | compartment | EC | gene rule | PMID
D-Mannose 6-phosphate 1,6-phosphomutase | D-Mannose1-phosphate ⇌ D-mannose-6-phosphate | cytosol | 5.4.2.8 | fsl:EJO69_03760 | -
ATP:D-fructose 6-phosphotransferase | ATP + D-Fructose ⇌ ADP + H+ + 6-O-phosphonato-beta-D-fructofuranose | cytosol | 2.7.1.1, 2.7.1.4 | gva:HMPREF0424_0462 | -
D-Fructose 1-phosphate D-glyceraldehyde-3-phosphate-lyase | D-fructose-1-phosphate ⇌ D-Glyceraldehyde + Glycerone-phosphate | cytosol | 4.1.2.13 | gva:HMPREF0424_0114 | -
Protein-N(pai)-phosphohistidine:sugar N(pai)-phosphotransferase | D-Mannitol + Protein N-pros-phosphohistidine ⇌ 1-O-phosphonato-D-mannitol + Protein histidine | cytosol | 2.7.1.69 | dat:HRM2_08670 | -

Genes: fsl:EJO69_03760, gva:HMPREF0424_0462, gva:HMPREF0424_0114, dat:HRM2_08670